Alanine, aspartate and glutamate metabolism in Lactiplantibacillus plantarum
Subsystem of Lactobacillus plantarum strain P76 (Tjmoutinho/Lactobacillus), a genome-scale metabolic model of Lactiplantibacillus plantarum. It holds 14 reactions and 20 genes.
The model file names no subsystems; reactions are grouped by the subsystem or pathway that their identifiers have in BiGG, VMH, KEGG or MetaCyc, so a group may be only a fragment of its pathway.

- H2O + NADP + 4-Oxobutanoate -> NADPH + Succinate + 2 H+ in the cytosol. Succinate-semialdehyde:NADP+ oxidoreductase (EC 1.2.1.16, 1.2.1.79), encoded by 1590_._335_._peg_._1466.
- H2O + N-Acetyl-L-aspartate <-> Acetate + L-Aspartate in the cytosol. N-Acetyl-L-aspartate amidohydrolase (EC 3.5.1.15), encoded by 1590_._335_._peg_._1669.
- H2O + ATP + L-Aspartate + L-Glutamine -> PPi + AMP + L-Glutamate + 2 H+ + L-Asparagine in the cytosol. L-aspartate:L-glutamine amido-ligase (AMP-forming) (EC 6.3.5.4), encoded by 1590_._335_._peg_._1461 or 1590_._335_._peg_._2547.
- ATP + NH3 + L-Glutamate -> ADP + Phosphate + L-Glutamine + H+ in the cytosol. L-Glutamate:ammonia ligase (ADP-forming) (EC 6.3.1.2), encoded by 1590_._335_._peg_._78.
- H2O + NADP + L-Glutamate <-> NADPH + NH3 + 2-Oxoglutarate + H+ in the cytosol. L-Glutamate:NADP+ oxidoreductase (deaminating) (EC 1.4.1.3, 1.4.1.4), encoded by 1590_._335_._peg_._1630.
- 2-Oxoglutarate + L-Aspartate <-> L-Glutamate + Oxaloacetate in the cytosol. L-Aspartate:2-oxoglutarate aminotransferase (EC 2.6.1.1), encoded by 1590_._335_._peg_._1294 or 1590_._335_._peg_._1722 or 1590_._335_._peg_._1723 or 1590_._335_._peg_._219 or 1590_._335_._peg_._2625 or 1590_._335_._peg_._2692 or 1590_._335_._peg_._2926.
- L-Glutamate + H+ -> CO2 + GABA in the cytosol. L-glutamate 1-carboxy-lyase (4-aminobutanoate-forming) (EC 4.1.1.15), encoded by 1590_._335_._peg_._572.
- H2O + L-Asparagine -> NH3 + L-Aspartate in the cytosol. L-Asparagine amidohydrolase (EC 3.5.1.1, 3.5.1.38), encoded by 1590_._335_._peg_._2466.
- ATP + NH3 + L-Aspartate -> PPi + AMP + 2 H+ + L-Asparagine in the cytosol. L-Aspartate:ammonia ligase (AMP-forming) (EC 6.3.1.1, 6.3.5.4), encoded by 1590_._335_._peg_._3203.
- ATP + L-Aspartate + Citrulline <-> PPi + AMP + 2 H+ + L-Argininosuccinate in the cytosol. L-Citrulline:L-aspartate ligase (AMP-forming) (EC 6.3.4.5), encoded by 1590_._335_._peg_._1205.
- L-Argininosuccinate <-> L-Arginine + Fumarate in the cytosol. 2-(Nomega-L-arginino)succinate arginine-lyase (fumarate-forming) (EC 4.3.2.1), encoded by 1590_._335_._peg_._1206.
- L-Aspartate <-> NH3 + Fumarate in the cytosol. L-Aspartate ammonia-lyase (EC 3.5.1.38, 4.3.1.1), encoded by 1590_._335_._peg_._2948.
- H2O + NAD + 4-Oxobutanoate -> NADH + Succinate + 2 H+ in the cytosol. Succinate-semialdehyde:NAD+ oxidoreductase (EC 1.2.1.16, 1.2.1.24), encoded by 1590_._335_._peg_._1466.
- H2O + 2 ATP + CO2 + NH3 <-> 2 ADP + Phosphate + 3 H+ + Carbamoylphosphate in the cytosol. Carbon-dioxide:ammonia ligase (ADP-forming,carbamate-phosphorylating) (EC 6.3.4.16, 6.3.4.16-), encoded by 1590_._335_._peg_._1815.

Genes: 1590_._335_._peg_._1466, 1590_._335_._peg_._1461, 1590_._335_._peg_._2547, 1590_._335_._peg_._1206, 1590_._335_._peg_._1669, 1590_._335_._peg_._3203, 1590_._335_._peg_._78, 1590_._335_._peg_._1815, 1590_._335_._peg_._1630, 1590_._335_._peg_._1294, 1590_._335_._peg_._1722, 1590_._335_._peg_._1723, 1590_._335_._peg_._219, 1590_._335_._peg_._2625, 1590_._335_._peg_._2692, 1590_._335_._peg_._2926, 1590_._335_._peg_._572, 1590_._335_._peg_._1205, 1590_._335_._peg_._2466, 1590_._335_._peg_._2948